Valine, leucine, and isoleucine metabolism in Streptococcus agalactiae GB00115
Subsystem of AGORA2 Streptococcus agalactiae GB00115, a genome-scale metabolic model of Streptococcus agalactiae GB00115, version 2.01. It holds 12 reactions and 6 genes.

- H+ + 2 Pyruvate -> (S)-2-Acetolactate + CO2 in the cytosol. acetolactate synthase (EC 2.2.1.6), encoded by WP_000140341.1.
- H+ + Pyruvate + Thiamine diphosphate -> CO2 + Hydroxy ethyl Thiamin diphosphate in the cytosol. pyruvatethiamin diphosphate acetaldehydetransferase (EC 2.2.1.6), encoded by SAG0312_RS112760 or WP_000140341.1.
- 3-hydroxy-2-methylpropanoate + NAD+ -> 2-methyl-3-oxopropanoate + H+ + NADH in the cytosol. 3 hydroxyisobutyrate dehydrogenase (EC 1.1.1.31), encoded by SAG0312_RS115205.
- 2-Oxoglutarate + L-isoleucine <-> 3-methyl-2-oxopentanoate + L-glutamate in the cytosol. Isoleucine Transaminase (EC 2.6.1.42), encoded by 1154903.3.1381_18.peg.
- 3-methyl-2-oxopentanoate + CoA + NAD+ -> 2-methylbutanoyl-CoA(4-) + CO2 + NADH in the cytosol. 2-oxoisovalerate dehydrogenase (acylating; 3-methyl-2-oxopentanoate) (EC 1.2.1.25), no gene assigned.
- 2-Oxoglutarate + L-leucine <-> 4-methyl-2-oxopentanoate + L-glutamate in the cytosol. Leucine Transaminase (EC 2.6.1.42, 2.6.1.6, 2.6.1.67), encoded by 1154903.3.1381_18.peg.
- 4-methyl-2-oxopentanoate + CoA + NAD+ <-> CO2 + Isovaleryl-CoA + NADH in the cytosol. 2-oxoisovalerate dehydrogenase (acylating; 4-methyl-2-oxopentaoate) (EC 1.2.1.25), no gene assigned.
- 2-Oxoglutarate + L-valine <-> 3-methyl-2-oxobutanoate + L-glutamate in the cytosol. Valine Transaminase (EC 2.6.1.42, 2.6.1.6), encoded by 1154903.3.1381_18.peg.
- (S)-2-Aceto-2-hydroxybutanoate + H+ + NADPH <-> (R)-2,3-Dihydroxy-3-methylpentanoate + NADP+ in the cytosol. ketol-acid reductoisomerase (2-Acetolactate) (EC 1.1.1.86), no gene assigned.
- (R)-2,3-Dihydroxy-3-methylpentanoate -> 3-methyl-2-oxopentanoate + H2O in the cytosol. Dihydroxy-acid dehydratase (2,3-dihydroxy-3-methylpentanoate) (EC 4.2.1.9), no gene assigned.
- 2-methylacetoacetyl-CoA(4-) + CoA -> Acetyl-CoA + Propanoyl-CoA in the cytosol. 2-Methylacetyl-CoA thiolase (EC 2.3.1.16), encoded by SAG0312_RS116180.
- L-erythro-3-Methylmalyl-CoA <-> H2O + H+ + Mesaconyl-CoA in the cytosol. (2R,3S)-2-methylmalyl-CoA hydro-lyase (2-methylfumaryl-CoA-forming), encoded by WP_000667370.1.

Genes: WP_000140341.1, SAG0312_RS112760, SAG0312_RS115205, 1154903.3.1381_18.peg, SAG0312_RS116180, WP_000667370.1